Cardiolipin Biosynthesis CL(a-13:0/i-14:0/i-14:0/24:0) (SMP0559774)

Organism: Bos taurus
Category: Metabolite Pathway / Metabolic
Propagated by homology from SMP0389300

Summary
Cardiolipin (CL) is an important component of the inner mitochondrial membrane where it constitutes about 20% of the total lipid composition. It is essential for the optimal function of numerous enzymes that are involved in mitochondrial energy metabolism (Wikipedia). Cardiolipin biosynthesis occurs mainly in the mitochondria, but there also exists an alternative synthesis route for CDP-diacylglycerol that takes place in the endoplasmic reticulum. This second route may supplement this pathway. All membrane-localized enzymes are coloured dark green in the image. First, dihydroxyacetone phosphate (or glycerone phosphate) from glycolysis is used by the cytosolic enzyme glycerol-3-phosphate dehydrogenase [NAD(+)] to synthesize sn-glycerol 3-phosphate. Second, the mitochondrial outer membrane enzyme glycerol-3-phosphate acyltransferase esterifies an acyl-group to the sn-1 position of sn-glycerol 3-phosphate to form 1-acyl-sn-glycerol 3-phosphate (lysophosphatidic acid or LPA). Third, the enzyme 1-acyl-sn-glycerol-3-phosphate acyltransferase converts LPA into phosphatidic acid (PA or 1,2-diacyl-sn-glycerol 3-phosphate) by esterifying an acyl-group to the sn-2 position of the glycerol backbone. PA is then transferred to the inner mitochondrial membrane to continue cardiolipin synthesis. Fourth, magnesium-dependent phosphatidate cytidylyltransferase catalyzes the conversion of PA into CDP-diacylglycerol. Fifth, CDP-diacylglycerol--glycerol-3-phosphate 3-phosphatidyltransferase synthesizes phosphatidylglycerophosphate (PGP). Sixth, phosphatidylglycerophosphatase and protein-tyrosine phosphatase dephosphorylates PGP to form phosphatidylglycerol (PG). Last, cardiolipin synthase catalyzes the synthesis of cardiolipin by transferring a phosphatidyl group from a second CDP-diacylglycerol to PG. It requires a divalent metal cation cofactor.

Reactions among these elements
1. Dihydroxyacetone phosphate + NADH => Glycerol 3-phosphate + NAD; catalysed by Glycerol-3-phosphate dehydrogenase [NAD(+)], cytoplasmic (GPD1)
2. Anteisotridecanoyl-CoA + Glycerol 3-phosphate => Coenzyme A + LysoPA(a-13:0/0:0); catalysed by Glycerol-3-phosphate acyltransferase
3. LysoPA(a-13:0/0:0) + Isotetradecanoyl-CoA => PA(a-13:0/i-14:0) + Coenzyme A; catalysed by 1-Acyl-sn-glycerol-3-phosphate acyltransferase epsilon
4. Cytidine triphosphate + PA(a-13:0/i-14:0) => Pyrophosphate + CDP-DG(a-13:0/i-14:0); catalysed by Phosphatidate cytidylyltransferase 2
5. CDP-DG(a-13:0/i-14:0) + Glycerol 3-phosphate => PGP(a-13:0/i-14:0) + Cytidine monophosphate; catalysed by CDP-diacylglycerol--glycerol-3-phosphate 3-phosphatidyltransferase, mitochondrial

Proteins
Glycerol-3-phosphate dehydrogenase [NAD(+)], cytoplasmic (GPD1, Q5EA88); Glycerol-3-phosphate dehydrogenase [NAD(+)], cytoplasmic (GPD1, Q2HJE6); Phosphatidate cytidylyltransferase 2 (CDS2, A0JNC1); CDP-diacylglycerol--glycerol-3-phosphate 3-phosphatidyltransferase, mitochondrial (PGS1, Q2KJ28); Glycerol-3-phosphate acyltransferase; 1-Acyl-sn-glycerol-3-phosphate acyltransferase epsilon; Phosphatidylglycerophosphatase and protein-tyrosine phosphatase 1; Cardiolipin synthase

Genes in the diagram
GPAM, AGPAT4, PTPMT1, CRLS1

Metabolites
Anteisotridecanoyl-CoA; CDP-DG(a-13:0/i-14:0); Coenzyme A; Cytidine monophosphate; Cytidine triphosphate; Dihydroxyacetone phosphate; Glycerol 3-phosphate; Hydrogen Ion; Isotetradecanoyl-CoA; LysoPA(a-13:0/0:0); NAD; NADH; PA(a-13:0/i-14:0); PG(16:0/16:0); PGP(a-13:0/i-14:0); Phosphate; Pyrophosphate; Water

References
PMID 16305752, PMID 16276094, PMID 19393038